One subsystem of AGORA 1.03 Bifidobacterium coryneforme DSM 20216, a genome-scale metabolic model of Bifidobacterium coryneforme DSM 20216: 3 reactions and 3 genes.

1. Glycoaldehyde:CO2 ligase
   CO2 + glycolaldehyde -> H+ + 3-hydroxypyruvate  (cytosol)
   Genes: g.244860.CDS.1356

2. Glycerate Kinase, EC 2.7.1.165, 2.7.1.31
   ATP + D-glycerate -> D-Glycerate 2-phosphate + ADP + H+  (cytosol)
   Genes: g.244860.CDS.47

3. Phosphoglycolate Phosphatase, EC 3.1.3.18
   2-phosphonatoglycolate(3-) + H2O -> glycolate + phosphate  (cytosol)
   Genes: g.244860.CDS.50

Subsystem: Glyoxylate and dicarboxylate metabolism